E. coli iJR904 (bioasp/meneco-pp): Alanine and Aspartate Metabolism
Organism: an organism or community that the file does not name
6 reactions.
The model file names no subsystems; reactions are grouped by the subsystem or pathway that their identifiers have in BiGG, VMH, KEGG or MetaCyc, so a group may be only a fragment of its pathway.

reaction | equation | compartment | EC | gene rule | PMID
ALAR: Alanine racemase | ala-L <=> ala-D | cytosol | 5.1.1.1 | - | -
DAAD: D-Amino acid dehydrogenase | ala-D + FAD + H2O => Pyruvate + FADH2 + Ammonium | cytosol | 1.4.99.1 | - | -
ALATA_L: L-alanine transaminase | 2-Oxoglutarate + ala-L <=> Pyruvate + glu-L | cytosol | 2.6.1.2 | - | -
ASPTA: Aspartate transaminase | 2-Oxoglutarate + asp-L <=> glu-L + Oxaloacetate | cytosol | 2.6.1.1 | - | -
ASNN: L-asparaginase | asn-L + H2O => asp-L + Ammonium | cytosol | 3.5.1.1, 3.5.1.38, 3.5.5.4 | - | -
ASNS1: Asparagine synthase (glutamine-hydrolysing) | asp-L + ATP C10H12N5O13P3 + gln-L + H2O => H+ + glu-L + Diphosphate + asn-L + AMP C10H12N5O7P | cytosol | 6.3.5.4 | - | -